Model Exported from COBRA Toolbox (emilpaulitz/PCM): galactolipid synthesis, prokaryotic pathway
Organism: an organism or community that the file does not name
36 reactions and 4 genes.

1. monogalactosyldiacylglycerol synthase (MGDGS_h1), EC 2.4.1.46
   UDP-alpha-D-galactose [chloroplast] + [GL0201] DG(16:0/16:0) [chloroplastMembrane] -> Uridine diphosphate [chloroplast] + H+, proton [chloroplast] + [GL0501] MGDG(16:0/16:0) [chloroplastMembrane]

2. palmitoyl-(glycerolipid) 7-desaturase (FAD5_h1), EC 1.14.19.42
   O2, oxygen [chloroplast] + 2 H+, proton [chloroplast] + 2 Reduced ferredoxin [chloroplast] + [GL0501] MGDG(16:0/16:0) [chloroplastMembrane] -> 2 H2O, water [chloroplast] + 2 Oxidized ferredoxin [chloroplast] + [GL0501] MGDG(16:0/16:1(7Z)) [chloroplastMembrane]
   Genes: ATN13_3G25050

3. palmitoyl-(glycerolipid) 7-desaturase (FAD5_h2), EC 1.14.19.42
   O2, oxygen [chloroplast] + 2 H+, proton [chloroplast] + 2 Reduced ferredoxin [chloroplast] + [GL0501] MGDG(16:0/16:1(7Z)) [chloroplastMembrane] -> 2 H2O, water [chloroplast] + 2 Oxidized ferredoxin [chloroplast] + [GL0501] MGDG(16:1(7Z)/16:1(7Z)) [chloroplastMembrane]
   Genes: ATN13_3G25050

4. omega-6 fatty acid desaturase, chloroplastic (FAD6_h1), EC 1.14.19.23
   O2, oxygen [chloroplast] + 2 H+, proton [chloroplast] + 2 Reduced ferredoxin [chloroplast] + [GL0501] MGDG(16:1(7Z)/16:1(7Z)) [chloroplastMembrane] -> 2 H2O, water [chloroplast] + 2 Oxidized ferredoxin [chloroplast] + [GL0501] MGDG(16:1(7Z)/16:2(7Z,10Z)) [chloroplastMembrane]
   Genes: ATN13_4G38080

5. omega-6 fatty acid desaturase, chloroplastic (FAD6_h2), EC 1.14.19.23
   O2, oxygen [chloroplast] + 2 H+, proton [chloroplast] + 2 Reduced ferredoxin [chloroplast] + [GL0501] MGDG(16:1(7Z)/16:2(7Z,10Z)) [chloroplastMembrane] -> 2 H2O, water [chloroplast] + 2 Oxidized ferredoxin [chloroplast] + [GL0501] MGDG(16:2(7Z,10Z)/16:2(7Z,10Z)) [chloroplastMembrane]
   Genes: ATN13_4G38080

6. sn-2 acyl-lipid omega-3 desaturase, chloroplastic (FAD7_8_h1_EXP_1), EC 1.14.19.35
   O2, oxygen [chloroplast] + 2 H+, proton [chloroplast] + 2 Reduced ferredoxin [chloroplast] + [GL0501] MGDG(16:2(7Z,10Z)/16:2(7Z,10Z)) [chloroplastMembrane] -> 2 H2O, water [chloroplast] + 2 Oxidized ferredoxin [chloroplast] + [GL0501] MGDG(16:2(7Z,10Z)/16:3(7Z,10Z,13Z)) [chloroplastMembrane]
   Genes: ATN13_3G20070

7. sn-2 acyl-lipid omega-3 desaturase, chloroplastic (FAD7_8_h1_EXP_2), EC 1.14.19.35
   O2, oxygen [chloroplast] + 2 H+, proton [chloroplast] + 2 Reduced ferredoxin [chloroplast] + [GL0501] MGDG(16:2(7Z,10Z)/16:2(7Z,10Z)) [chloroplastMembrane] -> 2 H2O, water [chloroplast] + 2 Oxidized ferredoxin [chloroplast] + [GL0501] MGDG(16:2(7Z,10Z)/16:3(7Z,10Z,13Z)) [chloroplastMembrane]
   Genes: ATN13_5G14340

8. omega-6 fatty acid desaturase, chloroplastic (FAD6_h7), EC 1.14.19.23
   O2, oxygen [chloroplast] + 2 H+, proton [chloroplast] + 2 Reduced ferredoxin [chloroplast] + [GL0501] MGDG(16:0/16:1(7Z)) [chloroplastMembrane] -> 2 H2O, water [chloroplast] + 2 Oxidized ferredoxin [chloroplast] + [GL0501] MGDG(16:0/16:2(7Z,10Z)) [chloroplastMembrane]
   Genes: ATN13_4G38080

9. sn-2 acyl-lipid omega-3 desaturase, chloroplastic (FAD7_8_h2_EXP_1), EC 1.14.19.35
   O2, oxygen [chloroplast] + 2 H+, proton [chloroplast] + 2 Reduced ferredoxin [chloroplast] + [GL0501] MGDG(16:0/16:2(7Z,10Z)) [chloroplastMembrane] -> 2 H2O, water [chloroplast] + 2 Oxidized ferredoxin [chloroplast] + [GL0501] MGDG(16:0/16:3(7Z,10Z,13Z)) [chloroplastMembrane]
   Genes: ATN13_3G20070

10. sn-2 acyl-lipid omega-3 desaturase, chloroplastic (FAD7_8_h2_EXP_2), EC 1.14.19.35
   O2, oxygen [chloroplast] + 2 H+, proton [chloroplast] + 2 Reduced ferredoxin [chloroplast] + [GL0501] MGDG(16:0/16:2(7Z,10Z)) [chloroplastMembrane] -> 2 H2O, water [chloroplast] + 2 Oxidized ferredoxin [chloroplast] + [GL0501] MGDG(16:0/16:3(7Z,10Z,13Z)) [chloroplastMembrane]
   Genes: ATN13_5G14340

11. palmitoyl-(glycerolipid) 7-desaturase (FAD5_h3), EC 1.14.19.42
   O2, oxygen [chloroplast] + 2 H+, proton [chloroplast] + 2 Reduced ferredoxin [chloroplast] + [GL0501] MGDG(18:1(9Z)/16:0), prokaryotic [chloroplastMembrane] -> 2 H2O, water [chloroplast] + 2 Oxidized ferredoxin [chloroplast] + [GL0501] MGDG(18:1(9Z)/16:1(7Z)), prokaryotic [chloroplastMembrane]
   Genes: ATN13_3G25050

12. omega-6 fatty acid desaturase, chloroplastic (FAD6_h3), EC 1.14.19.23
   O2, oxygen [chloroplast] + 2 H+, proton [chloroplast] + 2 Reduced ferredoxin [chloroplast] + [GL0501] MGDG(18:1(9Z)/16:1(7Z)), prokaryotic [chloroplastMembrane] -> 2 H2O, water [chloroplast] + 2 Oxidized ferredoxin [chloroplast] + [GL0501] MGDG(18:2(9Z,12Z)/16:1(7Z)), prokaryotic [chloroplastMembrane]
   Genes: ATN13_4G38080

13. omega-6 fatty acid desaturase, chloroplastic (FAD6_h5), EC 1.14.19.23
   O2, oxygen [chloroplast] + 2 H+, proton [chloroplast] + 2 Reduced ferredoxin [chloroplast] + [GL0501] MGDG(18:2(9Z,12Z)/16:1(7Z)), prokaryotic [chloroplastMembrane] -> 2 H2O, water [chloroplast] + 2 Oxidized ferredoxin [chloroplast] + [GL0501] MGDG(18:2(9Z,12Z)/16:2(7Z,10Z)), prokaryotic [chloroplastMembrane]
   Genes: ATN13_4G38080

14. sn-2 acyl-lipid omega-3 desaturase, chloroplastic (FAD7_8_h3_EXP_1), EC 1.14.19.35
   O2, oxygen [chloroplast] + 2 H+, proton [chloroplast] + 2 Reduced ferredoxin [chloroplast] + [GL0501] MGDG(18:2(9Z,12Z)/16:2(7Z,10Z)), prokaryotic [chloroplastMembrane] -> 2 H2O, water [chloroplast] + 2 Oxidized ferredoxin [chloroplast] + [GL0501] MGDG(18:2(9Z,12Z)/16:3(7Z,10Z,13Z)), prokaryotic [chloroplastMembrane]
   Genes: ATN13_3G20070

15. sn-2 acyl-lipid omega-3 desaturase, chloroplastic (FAD7_8_h5_EXP_1), EC 1.14.19.35
   O2, oxygen [chloroplast] + 2 H+, proton [chloroplast] + 2 Reduced ferredoxin [chloroplast] + [GL0501] MGDG(18:2(9Z,12Z)/16:3(7Z,10Z,13Z)), prokaryotic [chloroplastMembrane] -> 2 H2O, water [chloroplast] + 2 Oxidized ferredoxin [chloroplast] + [GL0501] MGDG(18:3(9Z,12Z,15Z)/16:3(7Z,10Z,13Z)), prokaryotic [chloroplastMembrane]
   Genes: ATN13_3G20070

16. sn-2 acyl-lipid omega-3 desaturase, chloroplastic (FAD7_8_h5_EXP_2), EC 1.14.19.35
   O2, oxygen [chloroplast] + 2 H+, proton [chloroplast] + 2 Reduced ferredoxin [chloroplast] + [GL0501] MGDG(18:2(9Z,12Z)/16:3(7Z,10Z,13Z)), prokaryotic [chloroplastMembrane] -> 2 H2O, water [chloroplast] + 2 Oxidized ferredoxin [chloroplast] + [GL0501] MGDG(18:3(9Z,12Z,15Z)/16:3(7Z,10Z,13Z)), prokaryotic [chloroplastMembrane]
   Genes: ATN13_5G14340

17. sn-2 acyl-lipid omega-3 desaturase, chloroplastic (FAD7_8_h3_EXP_2), EC 1.14.19.35
   O2, oxygen [chloroplast] + 2 H+, proton [chloroplast] + 2 Reduced ferredoxin [chloroplast] + [GL0501] MGDG(18:2(9Z,12Z)/16:2(7Z,10Z)), prokaryotic [chloroplastMembrane] -> 2 H2O, water [chloroplast] + 2 Oxidized ferredoxin [chloroplast] + [GL0501] MGDG(18:2(9Z,12Z)/16:3(7Z,10Z,13Z)), prokaryotic [chloroplastMembrane]
   Genes: ATN13_5G14340

18. sn-2 acyl-lipid omega-3 desaturase, chloroplastic (FAD7_8_h4_EXP_1), EC 1.14.19.35
   O2, oxygen [chloroplast] + 2 H+, proton [chloroplast] + 2 Reduced ferredoxin [chloroplast] + [GL0501] MGDG(18:2(9Z,12Z)/16:2(7Z,10Z)), prokaryotic [chloroplastMembrane] -> 2 H2O, water [chloroplast] + 2 Oxidized ferredoxin [chloroplast] + [GL0501] MGDG(18:3(9Z,12Z,15Z)/16:2(7Z,10Z)), prokaryotic [chloroplastMembrane]
   Genes: ATN13_3G20070

19. sn-2 acyl-lipid omega-3 desaturase, chloroplastic (FAD7_8_h6_EXP_1), EC 1.14.19.35
   O2, oxygen [chloroplast] + 2 H+, proton [chloroplast] + 2 Reduced ferredoxin [chloroplast] + [GL0501] MGDG(18:3(9Z,12Z,15Z)/16:2(7Z,10Z)), prokaryotic [chloroplastMembrane] -> 2 H2O, water [chloroplast] + 2 Oxidized ferredoxin [chloroplast] + [GL0501] MGDG(18:3(9Z,12Z,15Z)/16:3(7Z,10Z,13Z)), prokaryotic [chloroplastMembrane]
   Genes: ATN13_3G20070

20. sn-2 acyl-lipid omega-3 desaturase, chloroplastic (FAD7_8_h6_EXP_2), EC 1.14.19.35
   O2, oxygen [chloroplast] + 2 H+, proton [chloroplast] + 2 Reduced ferredoxin [chloroplast] + [GL0501] MGDG(18:3(9Z,12Z,15Z)/16:2(7Z,10Z)), prokaryotic [chloroplastMembrane] -> 2 H2O, water [chloroplast] + 2 Oxidized ferredoxin [chloroplast] + [GL0501] MGDG(18:3(9Z,12Z,15Z)/16:3(7Z,10Z,13Z)), prokaryotic [chloroplastMembrane]
   Genes: ATN13_5G14340

21. sn-2 acyl-lipid omega-3 desaturase, chloroplastic (FAD7_8_h4_EXP_2), EC 1.14.19.35
   O2, oxygen [chloroplast] + 2 H+, proton [chloroplast] + 2 Reduced ferredoxin [chloroplast] + [GL0501] MGDG(18:2(9Z,12Z)/16:2(7Z,10Z)), prokaryotic [chloroplastMembrane] -> 2 H2O, water [chloroplast] + 2 Oxidized ferredoxin [chloroplast] + [GL0501] MGDG(18:3(9Z,12Z,15Z)/16:2(7Z,10Z)), prokaryotic [chloroplastMembrane]
   Genes: ATN13_5G14340

22. omega-6 fatty acid desaturase, chloroplastic (FAD6_h4), EC 1.14.19.23
   O2, oxygen [chloroplast] + 2 H+, proton [chloroplast] + 2 Reduced ferredoxin [chloroplast] + [GL0501] MGDG(18:1(9Z)/16:1(7Z)), prokaryotic [chloroplastMembrane] -> 2 H2O, water [chloroplast] + 2 Oxidized ferredoxin [chloroplast] + [GL0501] MGDG(18:1(9Z)/16:2(7Z,10Z)), prokaryotic [chloroplastMembrane]
   Genes: ATN13_4G38080

23. omega-6 fatty acid desaturase, chloroplastic (FAD6_h6), EC 1.14.19.23
   O2, oxygen [chloroplast] + 2 H+, proton [chloroplast] + 2 Reduced ferredoxin [chloroplast] + [GL0501] MGDG(18:1(9Z)/16:2(7Z,10Z)), prokaryotic [chloroplastMembrane] -> 2 H2O, water [chloroplast] + 2 Oxidized ferredoxin [chloroplast] + [GL0501] MGDG(18:2(9Z,12Z)/16:2(7Z,10Z)), prokaryotic [chloroplastMembrane]
   Genes: ATN13_4G38080

24. omega-6 fatty acid desaturase, chloroplastic (FAD6_h10), EC 1.14.19.23
   O2, oxygen [chloroplast] + 2 H+, proton [chloroplast] + 2 Reduced ferredoxin [chloroplast] + [GL0501] DGDG(18:1(9Z)/16:0), prokaryotic [chloroplastMembrane] -> 2 H2O, water [chloroplast] + 2 Oxidized ferredoxin [chloroplast] + [GL0501] DGDG(18:2(9Z,12Z)/16:0), prokaryotic [chloroplastMembrane]
   Genes: ATN13_4G38080

25. sn-2 acyl-lipid omega-3 desaturase, chloroplastic (FAD7_8_h8_EXP_1), EC 1.14.19.35
   O2, oxygen [chloroplast] + 2 H+, proton [chloroplast] + 2 Reduced ferredoxin [chloroplast] + [GL0501] DGDG(18:2(9Z,12Z)/16:0), prokaryotic [chloroplastMembrane] -> 2 H2O, water [chloroplast] + 2 Oxidized ferredoxin [chloroplast] + [GL0501] DGDG(18:3(9Z,12Z,15Z)/16:0), prokaryotic [chloroplastMembrane]
   Genes: ATN13_3G20070

26. sn-2 acyl-lipid omega-3 desaturase, chloroplastic (FAD7_8_h8_EXP_2), EC 1.14.19.35
   O2, oxygen [chloroplast] + 2 H+, proton [chloroplast] + 2 Reduced ferredoxin [chloroplast] + [GL0501] DGDG(18:2(9Z,12Z)/16:0), prokaryotic [chloroplastMembrane] -> 2 H2O, water [chloroplast] + 2 Oxidized ferredoxin [chloroplast] + [GL0501] DGDG(18:3(9Z,12Z,15Z)/16:0), prokaryotic [chloroplastMembrane]
   Genes: ATN13_5G14340

27. omega-6 fatty acid desaturase, chloroplastic (FAD6_h11), EC 1.14.19.23
   O2, oxygen [chloroplast] + 2 H+, proton [chloroplast] + 2 Reduced ferredoxin [chloroplast] + [GL0501] DGDG(18:1(9Z)/16:2(7Z,10Z)), prokaryotic [chloroplastMembrane] -> 2 H2O, water [chloroplast] + 2 Oxidized ferredoxin [chloroplast] + [GL0501] DGDG(18:2(9Z,12Z)/16:2(7Z,10Z)), prokaryotic [chloroplastMembrane]
   Genes: ATN13_4G38080

28. sn-2 acyl-lipid omega-3 desaturase, chloroplastic (FAD7_8_h9_EXP_1), EC 1.14.19.35
   O2, oxygen [chloroplast] + 2 H+, proton [chloroplast] + 2 Reduced ferredoxin [chloroplast] + [GL0501] DGDG(18:2(9Z,12Z)/16:2(7Z,10Z)), prokaryotic [chloroplastMembrane] -> 2 H2O, water [chloroplast] + 2 Oxidized ferredoxin [chloroplast] + [GL0501] DGDG(18:3(9Z,12Z,15Z)/16:2(7Z,10Z)), prokaryotic [chloroplastMembrane]
   Genes: ATN13_3G20070

29. sn-2 acyl-lipid omega-3 desaturase, chloroplastic (FAD7_8_h9_EXP_2), EC 1.14.19.35
   O2, oxygen [chloroplast] + 2 H+, proton [chloroplast] + 2 Reduced ferredoxin [chloroplast] + [GL0501] DGDG(18:2(9Z,12Z)/16:2(7Z,10Z)), prokaryotic [chloroplastMembrane] -> 2 H2O, water [chloroplast] + 2 Oxidized ferredoxin [chloroplast] + [GL0501] DGDG(18:3(9Z,12Z,15Z)/16:2(7Z,10Z)), prokaryotic [chloroplastMembrane]
   Genes: ATN13_5G14340

30. omega-6 fatty acid desaturase, chloroplastic (FAD6_h8), EC 1.14.19.23
   O2, oxygen [chloroplast] + 2 H+, proton [chloroplast] + 2 Reduced ferredoxin [chloroplast] + [GL0501] DGDG(16:1(7Z)/16:1(7Z)) [chloroplastMembrane] -> 2 H2O, water [chloroplast] + 2 Oxidized ferredoxin [chloroplast] + [GL0501] DGDG(16:1(7Z)_16:2(7Z,10Z)) [chloroplastMembrane]
   Genes: ATN13_4G38080

31. omega-6 fatty acid desaturase, chloroplastic (FAD6_h9), EC 1.14.19.23
   O2, oxygen [chloroplast] + 2 H+, proton [chloroplast] + 2 Reduced ferredoxin [chloroplast] + [GL0501] DGDG(16:1(7Z)_16:2(7Z,10Z)) [chloroplastMembrane] -> 2 H2O, water [chloroplast] + 2 Oxidized ferredoxin [chloroplast] + [GL0501] DGDG(16:2(7Z,10Z)/16:2(7Z,10Z)) [chloroplastMembrane]
   Genes: ATN13_4G38080

32. sn-2 acyl-lipid omega-3 desaturase, chloroplastic (FAD7_8_h7_EXP_1), EC 1.14.19.35
   O2, oxygen [chloroplast] + 2 H+, proton [chloroplast] + 2 Reduced ferredoxin [chloroplast] + [GL0501] DGDG(16:2(7Z,10Z)/16:2(7Z,10Z)) [chloroplastMembrane] -> 2 H2O, water [chloroplast] + 2 Oxidized ferredoxin [chloroplast] + [GL0501] DGDG(16:2(7Z,10Z)/16:3(7Z,10Z,13Z)) [chloroplastMembrane]
   Genes: ATN13_3G20070

33. sn-2 acyl-lipid omega-3 desaturase, chloroplastic (FAD7_8_h7_EXP_2), EC 1.14.19.35
   O2, oxygen [chloroplast] + 2 H+, proton [chloroplast] + 2 Reduced ferredoxin [chloroplast] + [GL0501] DGDG(16:2(7Z,10Z)/16:2(7Z,10Z)) [chloroplastMembrane] -> 2 H2O, water [chloroplast] + 2 Oxidized ferredoxin [chloroplast] + [GL0501] DGDG(16:2(7Z,10Z)/16:3(7Z,10Z,13Z)) [chloroplastMembrane]
   Genes: ATN13_5G14340

34. sn-2 acyl-lipid omega-3 desaturase, chloroplastic (FAD7_8_h10_EXP_1), EC 1.14.19.35
   O2, oxygen [chloroplast] + 2 H+, proton [chloroplast] + 2 Reduced ferredoxin [chloroplast] + [GL0501] DGDG(18:2(9Z,12Z)/16:3(7Z,10Z,13Z)), prokaryotic [chloroplastMembrane] -> 2 H2O, water [chloroplast] + 2 Oxidized ferredoxin [chloroplast] + [GL0501] DGDG(18:3(9Z,12Z,15Z)/16:3(7Z,10Z,13Z)), prokaryotic [chloroplastMembrane]
   Genes: ATN13_3G20070

35. sn-2 acyl-lipid omega-3 desaturase, chloroplastic (FAD7_8_h10_EXP_2), EC 1.14.19.35
   O2, oxygen [chloroplast] + 2 H+, proton [chloroplast] + 2 Reduced ferredoxin [chloroplast] + [GL0501] DGDG(18:2(9Z,12Z)/16:3(7Z,10Z,13Z)), prokaryotic [chloroplastMembrane] -> 2 H2O, water [chloroplast] + 2 Oxidized ferredoxin [chloroplast] + [GL0501] DGDG(18:3(9Z,12Z,15Z)/16:3(7Z,10Z,13Z)), prokaryotic [chloroplastMembrane]
   Genes: ATN13_5G14340

36. digalactosyldiacylglycerol synthase (DGDGS_h1), EC 2.4.1.241
   UDP-alpha-D-galactose [chloroplast] + [GL0501] MGDG(16:0/16:0) [chloroplastMembrane] -> Uridine diphosphate [chloroplast] + H+, proton [chloroplast] + [GL0501] DGDG(16:0/16:0) [chloroplastMembrane]